One subsystem of 1261065.4 (emmamglass/Gardnerella_Pangenome), a genome-scale metabolic model of Gardnerella vaginalis JCP8070: 4 reactions and 4 genes.
The model file names no subsystems; reactions are grouped by the subsystem or pathway that their identifiers have in BiGG, VMH, KEGG or MetaCyc, so a group may be only a fragment of its pathway.
Gene identifiers with a prefix, such as sye:Syncc9902_1470, appear to be sequence matches in KEGG and can belong to other species.

reaction | equation | compartment | EC | gene rule | PMID
3-(4-Hydroxyphenyl)pyruvate keto-enol-isomerase | p-hydroxyphenylpyruvate => 4-Hydroxy-enol-phenylpyruvate | cytosol | 5.3.2.1 | sye:Syncc9902_1470 | -
3,4-Dihydroxyphenylglycolaldehyde Reductase | 3,4-Dihydroxymandelaldehyde + NADH + H+ <=> 3,4-Dihydroxyphenylethyleneglycol + NAD | cytosol | 1.1.1.1 | gvg:HMPREF0421_20841 or gvg:HMPREF0421_21285 | -
5-Oxopent-3-ene-1,2,5-tricarboxylate carboxy-lyase | 5-Carboxy-2-oxohept-3-enedioate + H+ => 2-Hydroxyhepta-2,4-dienedioate + CO2 | cytosol | 4.1.1.68 | aad:TC41_0457 | -
rxn02885 | 2-Oxohept-3-enedioate <=> 2-Hydroxyhepta-2,4-dienedioate | cytosol | 5.3.2.M1, 5.3.3.- | aad:TC41_0457 | -

Genes: sye:Syncc9902_1470, gvg:HMPREF0421_20841, gvg:HMPREF0421_21285, aad:TC41_0457

Subsystem: Tyrosine metabolism